One subsystem of Vibrionaceae_NWS_MAG_00017_testmultiplegenomes (TheMEMOLab/SalmonMicrobialGenomeAtlas_SMGA), a genome-scale metabolic model of an organism or community that the file does not name: 8 reactions and 7 genes.
The model file names no subsystems; reactions are grouped by the subsystem or pathway that their identifiers have in BiGG, VMH, KEGG or MetaCyc, so a group may be only a fragment of its pathway.

reaction | equation | compartment | EC | gene rule | PMID
biotin synthase | 2 S-Adenosyl-L-methionine + L-Cysteine + Dethiobiotin → 2 L-Methionine + L-Alanine + Biotin + 2 5'-Deoxyadenosine | cytosol | 2.8.1.6 | Vibrionaceae_NWS_MAG_00017__testmultiplegenomes.RAST.CDS.2416 | -
3 oxo glutaryl acp methyl ester synthase | Malonyl-[acyl-carrier protein] + Malonyl-acp-methyl-ester ⇌ CO2 + ACP + 3-Ketoglutaryl-ACP-methyl-ester | cytosol | - | Vibrionaceae_NWS_MAG_00017__testmultiplegenomes.RAST.CDS.1850 or (Vibrionaceae_NWS_MAG_00017__testmultiplegenomes.RAST.CDS.2132 or Vibrionaceae_NWS_MAG_00017__testmultiplegenomes.RAST.CDS.2897) | -
3 oxo glutaryl acp methyl ester reductase | H+ + Nicotinamide adenine dinucleotide phosphate - reduced + 3-Ketoglutaryl-ACP-methyl-ester ⇌ Nicotinamide adenine dinucleotide phosphate + 3-Hydroxyglutaryl-ACP-methyl-ester | cytosol | 1.1.1.100 | Vibrionaceae_NWS_MAG_00017__testmultiplegenomes.RAST.CDS.2895 | -
RXN 11477c | 3-Hydroxyglutaryl-ACP-methyl-ester → H2O + Enoylglutaryl-ACP-methyl-esters | cytosol | 4.2.1.59 | Vibrionaceae_NWS_MAG_00017__testmultiplegenomes.RAST.CDS.2711 | -
RXN 11478c | H+ + Nicotinamide adenine dinucleotide phosphate - reduced + Enoylglutaryl-ACP-methyl-esters ⇌ Nicotinamide adenine dinucleotide phosphate + Glutaryl-ACP-methyl-esters | cytosol | 1.3.1.10 | Vibrionaceae_NWS_MAG_00017__testmultiplegenomes.RAST.CDS.3210 | -
RXN 11479c | Malonyl-[acyl-carrier protein] + Glutaryl-ACP-methyl-esters → CO2 + ACP + 3-Ketopimeloyl-ACP-methyl-esters | cytosol | 2.3.1.41 | Vibrionaceae_NWS_MAG_00017__testmultiplegenomes.RAST.CDS.1850 | -
3 oxo pimeloyl acp methyl ester reductase | H+ + Nicotinamide adenine dinucleotide phosphate - reduced + 3-Ketopimeloyl-ACP-methyl-esters ⇌ Nicotinamide adenine dinucleotide phosphate + 3-hydroxypimeloyl-ACP-methyl-esters | cytosol | 1.1.1.100 | Vibrionaceae_NWS_MAG_00017__testmultiplegenomes.RAST.CDS.2895 | -
RXN 11481c | 3-hydroxypimeloyl-ACP-methyl-esters → H2O + Enoylpimeloyl-ACP-methyl-esters | cytosol | 4.2.1.59 | Vibrionaceae_NWS_MAG_00017__testmultiplegenomes.RAST.CDS.2711 | -

Subsystem: biotin biosynthesis I